Gut microbiome atlas model msp_0645: Exchange and demand reactions
Organism: [Clostridium] sp. CAG:452 (metagenomic species pangenome msp_0645)
133 reactions.

Boundary reactions, boundary, both ways: Cl-; Cu2+; Mg; Ca2+; H2O; H2; Fe2+; fe3; L-Alanine; L-Arginine; L-Asparagine; L-Aspartate; L-Cysteine; L-Glutamate; L-Glutamine; L-Histidine; L-Isoleucine; L-Leucine; L-Lysine; L-Methionine; L-Phenylalanine; L-Threonine; L-Tryptophan; L-Tyrosine; L-Valine; Glycine; L-Proline; Mn2+; Co2+; Folate; H+; Zn2+; L-Serine.

Boundary reactions, boundary, enters the system: Sulfate; Phosphate; D-Glucose; Adenosine; AMP; Deoxyadenosine; Deoxycytidine; D-Ribose; Heme; HYXN; Inosine; LACT; L-Arabinose; Maltose; Niacin; Pyridoxal; Riboflavin; Sucrose; Thymidine; Thyminose; Uracil; Uridine; PAN; D-Fructose; D-Mannose; beta D-Galactose; Starch; Melibiose.

Boundary reactions, boundary, closed by default: NH3; Nitrite; O2; Amylotriose; Cytidine; Cytosine; D-Alanine; Deoxyguanosine; Deoxyinosine; Deoxyuridine; D-Serine; Glycerol; GSH; Guanine; Homocysteine; L-Inositol; Ornithine; PPi; XAN; 5'-Deoxyadenosine; Calomide; Cbl; Cys-Gly; Dulcose; Glycolaldehyde; Maltohexaose; Methanol; N-Acetyl-D-glucosamine; PM; Putrescine; Sorbitol; Spermidine; Thiamin; Adenine; Nicotinamide; 4-Hydroxybenzoate; D-Glutamate; N-Acetyl-D-mannosamine; Siroheme; Selenate; Menaquinone 7; 2-Demethylmenaquinone 8; Menaquinone 8; Ubiquinone-8; Neu5Ac; Nicotinamide ribonucleotide; 1,2-Diacyl-sn-glycerol dioctadecanoyl; L-Fucose; Arabinan; Amylose; Melitose; H2O2; NO; Sulfite.

Boundary reactions, boundary, leaves the system: Biomass; Butyrate; D-Lactate; Ethanol; Formate; Propionate; CO2; Acetate; Succinate; (S,S)-2,3-Butanediol; BDOH; H2S; Acetaldehyde; Choline; Acetoacetate; Fumarate; indol; Isovaleric acid.